ecoli_k12_genome (kshitijtandon/fisabio-gapseq-workshop): L-aspartate biosynthesis
Organism: an organism or community that the file does not name
7 reactions and 2 genes.

reaction | equation | compartment | EC | gene rule | PMID
rxn00260_c0: L-Aspartate:2-oxoglutarate aminotransferase | 2-Oxoglutarate + L-Aspartate ⇌ L-Glutamate + Oxaloacetate | cytosol | 2.6.1.1 | NP_415448.1 or NP_418478.1 | -
rxn00493_c0: L-Phenylalanine:2-oxoglutarate aminotransferase | 2-Oxoglutarate + L-Phenylalanine ⇌ L-Glutamate + Phenylpyruvate | cytosol | 2.6.1.1, 2.6.1.57, 2.6.1.27 | NP_415448.1 or NP_418478.1 | -
rxn00527_c0: L-Tyrosine:2-oxoglutarate aminotransferase | 2-Oxoglutarate + L-Tyrosine ⇌ L-Glutamate + p-hydroxyphenylpyruvate | cytosol | 2.6.1.1 | NP_415448.1 or NP_418478.1 | -
rxn00647_c0: L-Cysteine:2-oxoglutarate aminotransferase | 2-Oxoglutarate + L-Cysteine ⇌ L-Glutamate + Mercaptopyruvate | cytosol | 2.6.1.3 | NP_415448.1 or NP_418478.1 | -
rxn01757_c0: L-Cysteate:2-oxoglutarate aminotransferase | 2-Oxoglutarate + L-Cysteate ⇌ L-Glutamate + 3-Sulfopyruvate | cytosol | 2.6.1.1 | NP_415448.1 or NP_418478.1 | -
rxn01906_c0: 3-Sulfino-L-alanine:2-oxoglutarate aminotransferase | 2-Oxoglutarate + 3-Sulfinoalanine ⇌ L-Glutamate + 3-Sulfinopyruvate | cytosol | 2.6.1.1 | NP_415448.1 or NP_418478.1 | -
rxn15507_c0: L-erythro-4-Hydroxyglutamate:2-oxoglutarate aminotransferase | 2-Oxoglutarate + (2S,4R)-2-amino-4-hydroxypentanedioate ⇌ L-Glutamate + (2R)-2-hydroxy-4-oxopentanedioate | cytosol | 2.6.1.1 | NP_415448.1 or NP_418478.1 | -